# De Novo Triacylglycerol Biosynthesis TG(14:1(9Z)/14:0/18:1(9Z)) (SMP0170459)

Organism: Rattus norvegicus
Category: Metabolite Pathway / Metabolic
Propagated by homology from SMP0020642

## Description
A triglyceride (TG, triacylglycerol, TAG, or triacylglyceride) is an ester derived from glycerol and three fatty acids. Triglycerides are the main constituents of body fat in humans and other animals, as well as vegetable fat. They are also present in the blood to enable the bidirectional transference of adipose fat and blood glucose from the liver, and are a major component of human skin oils. (Wikipedia) De novo biosynthesis of triglycerides is also known as the phosphatidic acid pathway, and it is mainly associated with the liver and adipose tissue. All membrane-localized enzymes are coloured dark green in the image. First, dihydroxyacetone phosphate (or glycerone phosphate) from glycolysis is used by the cytosolic enzyme glycerol-3-phosphate dehydrogenase [NAD(+)] to synthesize sn-glycerol 3-phosphate. Second, the mitochondrial outer membrane enzyme glycerol-3-phosphate acyltransferase esterifies an acyl-group to the sn-1 position of sn-glycerol 3-phosphate to form 1-acyl-sn-glycerol 3-phosphate (lysophosphatidic acid or LPA). The next three steps are localized to the endoplasmic reticulum membrane. The enzyme 1-acyl-sn-glycerol-3-phosphate acyltransferase converts LPA into phosphatidic acid (1,2-diacyl-sn-glycerol 3-phosphate) by esterifying an acyl-group to the sn-2 position of the glycerol backbone. Next, magnesium-dependent phosphatidate phosphatase catalyzes the conversion of phosphatidic acid into diacylglycerol. Last, the enzyme diacylglycerol O-acyltransferase synthesizes triacylglycerol from diacylglycerol and a fatty acyl-CoA.

## Proteins
Glycerol-3-phosphate dehydrogenase [NAD(+)], cytoplasmic (Gpd1, Q5I0F4)

## Metabolites
Coenzyme A; DG(14:1(9Z)/14:0/0:0); Dihydroxyacetone phosphate; Glycerol 3-phosphate; Hydrogen Ion; LysoPA(14:1(9Z)/0:0); Myristoleoyl-CoA; NAD; NADH; Oleoyl-CoA; PA(14:1(9Z)/14:0); Phosphate; Tetradecanoyl-CoA ; TG(14:1(9Z)/14:0/18:1(9Z)); Water

## Reactions among these elements
1. Dihydroxyacetone phosphate + NADH => Glycerol 3-phosphate + NAD; catalyst: Glycerol-3-phosphate dehydrogenase [NAD(+)], cytoplasmic
2. Myristoleoyl-CoA + Glycerol 3-phosphate => Coenzyme A + LysoPA(14:1(9Z)/0:0); catalyst: Glycerol-3-phosphate acyltransferase (Gpat2)
3. LysoPA(14:1(9Z)/0:0) + Tetradecanoyl-CoA  => Coenzyme A + PA(14:1(9Z)/14:0); catalyst: 1-Acyl-sn-glycerol-3-phosphate acyltransferase
4. PA(14:1(9Z)/14:0) + Water => DG(14:1(9Z)/14:0/0:0) + Phosphate; catalyst: Phosphatidate phosphatase
5. DG(14:1(9Z)/14:0/0:0) + Oleoyl-CoA => TG(14:1(9Z)/14:0/18:1(9Z)) + Coenzyme A; catalyst: Diacylglycerol O-acyltransferase

## References
PMID 15057822, PMID 22673903